# Citrate cycle (TCA cycle) - Azoarcus sp. CIB
KEGG pathway azi00020
Organism: Azoarcus sp. CIB (Prokaryotes > Bacteria > Betaproteobacteria > Azoarcus)
Derived from the reference map by orthology, which does not show that the pathway is active here.
Class: Metabolism > Carbohydrate metabolism

The citrate cycle (TCA cycle, Krebs cycle) is an important aerobic pathway for the final steps of the oxidation of carbohydrates and fatty acids. The cycle starts with acetyl-CoA, the activated form of acetate, derived from glycolysis and pyruvate oxidation for carbohydrates and from beta oxidation of fatty acids. The two-carbon acetyl group in acetyl-CoA is transferred to the four-carbon compound of oxaloacetate to form the six-carbon compound of citrate. In a series of reactions two carbons in citrate are oxidized to CO2 and the reaction pathway supplies NADH for use in the oxidative phosphorylation and other metabolic processes. The pathway also supplies important precursor metabolites including 2-oxoglutarate. At the end of the cycle the remaining four-carbon part is transformed back to oxaloacetate. According to the genome sequence data, many organisms seem to lack genes for the full cycle, but contain genes for specific segments.

Citrate cycle (TCA cycle, Krebs cycle) (module M00009, complete in this genome)
1) Acetyl-CoA + Oxaloacetate <=> Citrate. Citrate + CoA <=> Acetyl-CoA + H2O + Oxaloacetate (R00351, EC 2.3.3.1). Catalysed by citrate synthase: AzCIB_1865.
2) Citrate <=> Isocitrate. Citrate <=> cis-Aconitate + H2O (R01325, EC 4.2.1.3). Catalysed by aconitate hydratase: AzCIB_2920; aconitate hydratase 2 / 2-methylisocitrate dehydratase: AzCIB_2919. Then: Isocitrate <=> cis-Aconitate + H2O (R01900, EC 4.2.1.3). Catalysed by aconitate hydratase: AzCIB_2920; aconitate hydratase 2 / 2-methylisocitrate dehydratase: AzCIB_2919. Alternatively: Citrate <=> Isocitrate (R01324, EC 4.2.1.3). Catalysed by aconitate hydratase: AzCIB_2920; aconitate hydratase 2 / 2-methylisocitrate dehydratase: AzCIB_2919.
3) Isocitrate => 2-Oxoglutarate. Isocitrate + NADP+ <=> Oxalosuccinate + NADPH + H+ (R01899, EC 1.1.1.42). Catalysed by isocitrate dehydrogenase: AzCIB_3272, AzCIB_3273. Then: Oxalosuccinate <=> 2-Oxoglutarate + CO2 (R00268, EC 1.1.1.42). Catalysed by isocitrate dehydrogenase: AzCIB_3272, AzCIB_3273. Alternatively: Isocitrate + NADP+ <=> 2-Oxoglutarate + CO2 + NADPH + H+ (R00267, EC 1.1.1.42). Catalysed by isocitrate dehydrogenase: AzCIB_3272, AzCIB_3273.
4) 2-Oxoglutarate + Enzyme N6-(lipoyl)lysine => [Dihydrolipoyllysine-residue succinyltransferase] S-succinyldihydrolipoyllysine. 2-Oxoglutarate + Thiamin diphosphate <=> 3-Carboxy-1-hydroxypropyl-ThPP + CO2 (R00621, EC 1.2.4.2). Catalysed by 2-oxoglutarate dehydrogenase E1 component: AzCIB_1864. Then: 3-Carboxy-1-hydroxypropyl-ThPP + Enzyme N6-(lipoyl)lysine <=> [Dihydrolipoyllysine-residue succinyltransferase] S-succinyldihydrolipoyllysine + Thiamin diphosphate (R03316, EC 1.2.4.2). Catalysed by 2-oxoglutarate dehydrogenase E1 component: AzCIB_1864. Alternatively: 2-Oxoglutarate + Enzyme N6-(lipoyl)lysine <=> [Dihydrolipoyllysine-residue succinyltransferase] S-succinyldihydrolipoyllysine + CO2 (R01700, EC 1.2.4.2). Catalysed by 2-oxoglutarate dehydrogenase E1 component: AzCIB_1864.
5) [Dihydrolipoyllysine-residue succinyltransferase] S-succinyldihydrolipoyllysine <=> Succinyl-CoA + Enzyme N6-(dihydrolipoyl)lysine. Succinyl-CoA + Enzyme N6-(dihydrolipoyl)lysine <=> CoA + [Dihydrolipoyllysine-residue succinyltransferase] S-succinyldihydrolipoyllysine (R02570, EC 2.3.1.61). Catalysed by 2-oxoglutarate dehydrogenase E2 component (dihydrolipoamide succinyltransferase): AzCIB_1863.
6) Enzyme N6-(dihydrolipoyl)lysine <=> Enzyme N6-(lipoyl)lysine. Enzyme N6-(dihydrolipoyl)lysine + NAD+ <=> Enzyme N6-(lipoyl)lysine + NADH + H+ (R07618, EC 1.8.1.4). Catalysed by dihydrolipoyl dehydrogenase: AzCIB_0982, AzCIB_1862, AzCIB_2286.
* Alternative to steps 4-5: 2-Oxoglutarate <=> Succinyl-CoA. 2 Reduced ferredoxin + Succinyl-CoA + CO2 + 2 H+ <=> 2 Oxidized ferredoxin + 2-Oxoglutarate + CoA (R01197, EC 1.2.7.11, 1.2.7.3). Catalysed by 2-oxoglutarate/2-oxoacid ferredoxin oxidoreductase subunit alpha: AzCIB_1255, AzCIB_2856, AzCIB_4480; 2-oxoglutarate/2-oxoacid ferredoxin oxidoreductase subunit beta: AzCIB_1256, AzCIB_2855, AzCIB_4479.
7) Succinyl-CoA <=> Succinate. ATP + Succinate + CoA <=> ADP + Orthophosphate + Succinyl-CoA (R00405, EC 6.2.1.5). Catalysed by succinyl-CoA synthetase alpha subunit: AzCIB_0673; succinyl-CoA synthetase beta subunit: AzCIB_0672. Alternatively: Succinyl-CoA + Acetate <=> Acetyl-CoA + Succinate (R10343, EC 2.8.3.18). Catalysed by succinyl-CoA:acetate CoA-transferase: AzCIB_4145.
8) Succinate <=> Fumarate. Quinone + Succinate <=> Hydroquinone + Fumarate (R02164, EC 1.3.5.1). Catalysed by succinate dehydrogenase flavoprotein subunit: AzCIB_1868; succinate dehydrogenase iron-sulfur subunit: AzCIB_1867, AzCIB_2410; succinate dehydrogenase cytochrome b subunit: AzCIB_1870, AzCIB_2412; succinate dehydrogenase membrane anchor subunit: AzCIB_1869, AzCIB_2411; succinate dehydrogenase flavoprotein subunit: AzCIB_0446; succinate dehydrogenase iron-sulfur subunit: AzCIB_0447; succinate dehydrogenase subunit C: AzCIB_0448; succinate dehydrogenase subunit D: AzCIB_0449.
9) Fumarate <=> (S)-Malate. (S)-Malate <=> Fumarate + H2O (R01082, EC 4.2.1.2). Catalysed by fumarate hydratase, class I: AzCIB_1324; fumarate hydratase, class II: AzCIB_4094.
10) (S)-Malate <=> Oxaloacetate. (S)-Malate + NAD+ <=> Oxaloacetate + NADH + H+ (R00342, EC 1.1.1.37). Catalysed by malate dehydrogenase: AzCIB_1872.

Pyruvate oxidation, pyruvate => acetyl-CoA (module M00307, complete in this genome)
1) Pyruvate + Thiamin diphosphate => 2-(alpha-Hydroxyethyl)thiamine diphosphate. Pyruvate + Thiamin diphosphate <=> 2-(alpha-Hydroxyethyl)thiamine diphosphate + CO2 (R00014, EC 1.2.4.1). Catalysed by pyruvate dehydrogenase E1 component subunit alpha: AzCIB_1015; pyruvate dehydrogenase E1 component subunit beta: AzCIB_1016; pyruvate dehydrogenase E1 component: AzCIB_0984.
2) 2-(alpha-Hydroxyethyl)thiamine diphosphate + Enzyme N6-(lipoyl)lysine <=> [Dihydrolipoyllysine-residue acetyltransferase] S-acetyldihydrolipoyllysine + Thiamin diphosphate (R03270, EC 1.2.4.1). Catalysed by pyruvate dehydrogenase E1 component subunit alpha: AzCIB_1015; pyruvate dehydrogenase E1 component subunit beta: AzCIB_1016; pyruvate dehydrogenase E1 component: AzCIB_0984.
3) [Dihydrolipoyllysine-residue acetyltransferase] S-acetyldihydrolipoyllysine <=> Acetyl-CoA + Enzyme N6-(dihydrolipoyl)lysine. Acetyl-CoA + Enzyme N6-(dihydrolipoyl)lysine <=> CoA + [Dihydrolipoyllysine-residue acetyltransferase] S-acetyldihydrolipoyllysine (R02569, EC 2.3.1.12). Catalysed by pyruvate dehydrogenase E2 component (dihydrolipoyllysine-residue acetyltransferase): AzCIB_0983, AzCIB_1017, AzCIB_3857.
* Alternative to steps 1-3: Pyruvate => Acetyl-CoA. Pyruvate + CoA + NAD+ <=> Acetyl-CoA + CO2 + NADH + H+ (R00209, EC 1.2.1.104). Catalysed by pyruvate dehydrogenase E1 component subunit alpha: AzCIB_1015; pyruvate dehydrogenase E1 component subunit beta: AzCIB_1016; pyruvate dehydrogenase E1 component: AzCIB_0984; dihydrolipoyl dehydrogenase: AzCIB_0982, AzCIB_1862, AzCIB_2286; pyruvate dehydrogenase E2 component (dihydrolipoyllysine-residue acetyltransferase): AzCIB_0983, AzCIB_1017, AzCIB_3857. Alternatively: 2 Reduced ferredoxin + Acetyl-CoA + CO2 + 2 H+ <=> 2 Oxidized ferredoxin + Pyruvate + CoA (R01196, EC 1.2.7.1, 1.2.7.11). Catalysed by 2-oxoglutarate/2-oxoacid ferredoxin oxidoreductase subunit alpha: AzCIB_1255, AzCIB_2856, AzCIB_4480; 2-oxoglutarate/2-oxoacid ferredoxin oxidoreductase subunit beta: AzCIB_1256, AzCIB_2855, AzCIB_4479; pyruvate-ferredoxin/flavodoxin oxidoreductase: AzCIB_2887. Alternatively: Pyruvate + CoA + Oxidized flavodoxin <=> Acetyl-CoA + CO2 + Reduced flavodoxin (R10866, EC 1.2.8.1). Catalysed by pyruvate-ferredoxin/flavodoxin oxidoreductase: AzCIB_2887.
4) Enzyme N6-(dihydrolipoyl)lysine <=> Enzyme N6-(lipoyl)lysine. Reaction R07618 (AzCIB_0982, AzCIB_1862, AzCIB_2286), as in step 6 of module M00009.

Further reactions
* Oxaloacetate => Phosphoenolpyruvate. GTP + Oxaloacetate <=> GDP + Phosphoenolpyruvate + CO2 (R00431, EC 4.1.1.32). Catalysed by phosphoenolpyruvate carboxykinase (GTP): AzCIB_0540.
* Oxaloacetate => Phosphoenolpyruvate. ITP + Oxaloacetate <=> IDP + Phosphoenolpyruvate + CO2 (R00726, EC 4.1.1.32). Catalysed by phosphoenolpyruvate carboxykinase (GTP): AzCIB_0540.
* Pyruvate => Oxaloacetate. ATP + Pyruvate + HCO3- <=> ADP + Orthophosphate + Oxaloacetate (R00344, EC 6.4.1.1). Catalysed by pyruvate carboxylase: AzCIB_1176.

Compounds on the reference map, across all species
Pyruvate; Acetyl-CoA; 2-Oxoglutarate; Oxaloacetate; Succinate; Thiamin diphosphate; Phosphoenolpyruvate; Succinyl-CoA; Fumarate; (S)-Malate; Citrate; Isocitrate; cis-Aconitate; 2-(alpha-Hydroxyethyl)thiamine diphosphate; Oxalosuccinate; 3-Carboxy-1-hydroxypropyl-ThPP; Enzyme N6-(lipoyl)lysine; Enzyme N6-(dihydrolipoyl)lysine; [Dihydrolipoyllysine-residue succinyltransferase] S-succinyldihydrolipoyllysine; [Dihydrolipoyllysine-residue acetyltransferase] S-acetyldihydrolipoyllysine

Modules complete in this genome
* Citrate cycle, first carbon oxidation, oxaloacetate => 2-oxoglutarate (M00010)
* Citrate cycle, second carbon oxidation, 2-oxoglutarate => oxaloacetate (M00011)
* Gluconeogenesis, oxaloacetate => fructose-6P (M00003)
* Citrate cycle (TCA cycle, Krebs cycle) (M00009)
* Pyruvate oxidation, pyruvate => acetyl-CoA (M00307)

Related pathways
* Glycolysis / Gluconeogenesis; Ascorbate and aldarate metabolism; Fatty acid biosynthesis; Fatty acid degradation; Oxidative phosphorylation; Arginine biosynthesis; Alanine, aspartate and glutamate metabolism; Valine, leucine and isoleucine degradation; Tyrosine metabolism; D-Amino acid metabolism; Glyoxylate and dicarboxylate metabolism
